acrylate degradation in an organism or community that the file does not name
Subsystem of Andres (Talon-Jost/SynCom), a genome-scale metabolic model of an organism or community that the file does not name. It holds 10 reactions and 12 genes.

reaction | equation | compartment | EC | gene rule | PMID
3-Hydroxypropionyl-CoA hydro-lyase | 3-Hydroxypropanoyl-CoA <-> H2O + Acrylyl-CoA | cytosol | 4.2.1.17 | gnl_DSMZ_unitig_0_quiver_consensus_2001733_2003865 or gnl_DSMZ_unitig_0_quiver_consensus_2122759_2124903 or gnl_DSMZ_unitig_0_quiver_consensus_2864392_2865180 | -
rxn02260 | H2O + 3-Hydroxypropanoyl-CoA -> 2 H+ + CoA + Hydracrylic acid | cytosol | 3.1.2.4 | gnl_DSMZ_unitig_0_quiver_consensus_1621547_1620483 or gnl_DSMZ_unitig_0_quiver_consensus_3614170_3615195 | -
3-hydroxypropanoate:NAD+ oxidoreductase | NAD + Hydracrylic acid <-> H+ + NADH + 3-Oxopropanoate | cytosol | 1.1.1.59 | gnl_DSMZ_unitig_0_quiver_consensus_2514133_2512916 or gnl_DSMZ_unitig_0_quiver_consensus_3346288_3347871 or gnl_DSMZ_unitig_0_quiver_consensus_3923670_3925262 or gnl_DSMZ_unitig_0_quiver_consensus_6531133_6532788 | -
3-Oxopropanoate:NAD+ oxidoreductase (decarboxylating, CoA-acetylating) | NAD + CoA + 3-Oxopropanoate -> CO2 + NADH + Acetyl-CoA | cytosol | 1.2.1.18 | gnl_DSMZ_unitig_0_quiver_consensus_4062040_4060589 or gnl_DSMZ_unitig_0_quiver_consensus_819213_820655 or gnl_DSMZ_unitig_0_quiver_consensus_839593_841008 | -
3-Oxopropanoate:NADP+ oxidoreductase (decarboxylating, CoA-acetylating) | NADP + CoA + 3-Oxopropanoate -> CO2 + NADPH + Acetyl-CoA | cytosol | 1.2.1.18 | gnl_DSMZ_unitig_0_quiver_consensus_4062040_4060589 or gnl_DSMZ_unitig_0_quiver_consensus_819213_820655 or gnl_DSMZ_unitig_0_quiver_consensus_839593_841008 | -
3-oxopropanoate:NADP+ oxidoreductase (CoA-malonylating) | NADP + CoA + 3-Oxopropanoate <-> H+ + NADPH + Malonyl-CoA | cytosol | 1.2.1.18 | gnl_DSMZ_unitig_0_quiver_consensus_4062040_4060589 or gnl_DSMZ_unitig_0_quiver_consensus_819213_820655 or gnl_DSMZ_unitig_0_quiver_consensus_839593_841008 | -
rxn02261 | H2O + 3-Hydroxypropanoyl-CoA -> 2 H+ + CoA + Hydracrylic acid | cytosol | 3.1.2.4 | gnl_DSMZ_unitig_0_quiver_consensus_1621547_1620483 or gnl_DSMZ_unitig_0_quiver_consensus_3614170_3615195 | -
3-Hydroxy-2-methylpropanoyl-CoA hydrolase | H2O + 3-Hydroxyisobutyryl-CoA -> 2 H+ + CoA + 3-Hydroxyisobutyrate | cytosol | 3.1.2.4 | gnl_DSMZ_unitig_0_quiver_consensus_1621547_1620483 or gnl_DSMZ_unitig_0_quiver_consensus_3614170_3615195 | -
(S)-3-Hydroxyisobutyryl-CoA hydrolase | H2O + (S)-3-Hydroxyisobutyryl-CoA -> H+ + CoA + 3-Hydroxyisobutyrate | cytosol | 3.1.2.4 | gnl_DSMZ_unitig_0_quiver_consensus_1621547_1620483 or gnl_DSMZ_unitig_0_quiver_consensus_3614170_3615195 | -
3-Hydroxy-2-methylpropanoyl-CoA hydrolase | H2O + 3-Hydroxyisobutyryl-CoA -> 2 H+ + CoA + (2R)-3-hydroxy-2-methylpropanoate | cytosol | 3.1.2.4 | gnl_DSMZ_unitig_0_quiver_consensus_1621547_1620483 or gnl_DSMZ_unitig_0_quiver_consensus_3614170_3615195 | -

Genes: gnl_DSMZ_unitig_0_quiver_consensus_4062040_4060589, gnl_DSMZ_unitig_0_quiver_consensus_819213_820655, gnl_DSMZ_unitig_0_quiver_consensus_839593_841008, gnl_DSMZ_unitig_0_quiver_consensus_2514133_2512916, gnl_DSMZ_unitig_0_quiver_consensus_3346288_3347871, gnl_DSMZ_unitig_0_quiver_consensus_3923670_3925262, gnl_DSMZ_unitig_0_quiver_consensus_6531133_6532788, gnl_DSMZ_unitig_0_quiver_consensus_2001733_2003865, gnl_DSMZ_unitig_0_quiver_consensus_2122759_2124903, gnl_DSMZ_unitig_0_quiver_consensus_2864392_2865180, gnl_DSMZ_unitig_0_quiver_consensus_1621547_1620483, gnl_DSMZ_unitig_0_quiver_consensus_3614170_3615195